KBase model GCF_000265385.1: Fatty Acid Degradation
Organism: Aequorivita sublithincola DSM 14238
3 reactions and 7 genes.
The model file names no subsystems; reactions are grouped by the subsystem or pathway that their identifiers have in BiGG, VMH, KEGG or MetaCyc, so a group may be only a fragment of its pathway.

1. (S)-3-Hydroxybutanoyl-CoA:NAD+ oxidoreductase (rxn01451_c0), EC 1.1.1.211, 1.1.1.35
   NAD + (S)-3-Hydroxybutyryl-CoA ⇌ NADH + H+ + Acetoacetyl-CoA  (cytosol)
   Genes: AEQSU_RS14995 and AEQSU_RS08825

2. Acetyl-CoA:acetyl-CoA C-acetyltransferase (rxn00178_c0), EC 2.3.1.9
   2 Acetyl-CoA ⇌ CoA + Acetoacetyl-CoA  (cytosol)
   Genes: (AEQSU_RS08840 and AEQSU_RS15000) or (AEQSU_RS08840 and AEQSU_RS14015 and AEQSU_RS15000)

3. (S)-3-Hydroxybutanoyl-CoA hydro-lyase (rxn02167_c0), EC 4.2.1.-, 4.2.1.17, 4.2.1.55
   (S)-3-Hydroxybutyryl-CoA ⇌ H2O + Crotonyl-CoA  (cytosol)
   Genes: AEQSU_RS08820 and AEQSU_RS06420

Genes: AEQSU_RS14995, AEQSU_RS08825, AEQSU_RS08840, AEQSU_RS15000, AEQSU_RS14015, AEQSU_RS08820, AEQSU_RS06420